Histidine metabolism in Salmonella enterica subsp enterica serovar Typhi str Ty2
Subsystem of AGORA2 Salmonella enterica subsp enterica serovar Typhi str Ty2, a genome-scale metabolic model of Salmonella enterica subsp enterica serovar Typhi str Ty2, version 2.01. It holds 20 reactions and 26 genes.

- ATP + 5-Phospho-alpha-D-ribose 1-diphosphate -> Diphosphate + 1-(5-Phosphoribosyl)-ATP in the cytosol. ATP phosphoribosyltransferase (EC 2.4.2.17), encoded by 209261.6.865_1.peg.
- Water + 1-(5-Phosphoribosyl)-ATP -> proton + Diphosphate + 1-(5-Phosphoribosyl)-AMP in the cytosol. phosphoribosyl-ATP pyrophosphatase (EC 3.6.1.31), encoded by 209261.6.858_5_4.peg.
- Water + 1-(5-Phosphoribosyl)-AMP -> 1-(5-Phosphoribosyl)-5-[(5-phosphoribosylamino)methylideneamino]imidazole-4-carboxamide in the cytosol. phosphoribosyl-AMP cyclohydrolase (EC 3.5.4.19), encoded by 209261.6.858_5_4.peg.
- 1-(5-Phosphoribosyl)-5-[(5-phosphoribosylamino)methylideneamino]imidazole-4-carboxamide <-> 5-[(5-phospho-1-deoxyribulos-1-ylamino)methylideneamino]-1-(5-phosphoribosyl)imidazole-4-carboxamide in the cytosol. 1-(5-phosphoribosyl)-5-[(5-phosphoribosylamino)methylideneamino)imidazole-4-carboxamide isomerase (EC 5.3.1.16), encoded by 209261.6.860_6.peg.
- L-glutamine + 5-[(5-phospho-1-deoxyribulos-1-ylamino)methylideneamino]-1-(5-phosphoribosyl)imidazole-4-carboxamide -> 5-Amino-1-(5-Phospho-D-ribosyl)imidazole-4-carboxamide + D-erythro-1-(Imidazol-4-yl)glycerol 3-phosphate + L-glutamate + proton in the cytosol. Imidazole-glycerol-3-phosphate synthase (EC 2.4.2.-), encoded by 209261.6.861_7.peg.
- D-erythro-1-(Imidazol-4-yl)glycerol 3-phosphate -> Water + 3-(Imidazol-4-yl)-2-oxopropyl phosphate in the cytosol. imidazoleglycerol-phosphate dehydratase (EC 4.2.1.19), encoded by 209261.6.862_11_8.peg.
- 2-Oxoglutarate + L-Histidinol phosphate <-> L-glutamate + 3-(Imidazol-4-yl)-2-oxopropyl phosphate in the cytosol. Histidinol-phosphate aminotransferase (EC 2.6.1.9), encoded by 209261.6.863_9.peg.
- Water + L-Histidinol phosphate -> L-Histidinol + hydrogenphosphate in the cytosol. histidinol-phosphatase (EC 3.1.3.15), encoded by 209261.6.862_11_8.peg.
- Water + L-Histidinol + 2 Nicotinamide adenine dinucleotide -> 3 proton + L-histidine + 2 Nicotinamide adenine dinucleotide - reduced in the cytosol. histidinol dehydrogenase (EC 1.1.1.23), encoded by 209261.6.864_15.peg.
- L-histidine -> Ammonium + Urocanate in the cytosol. Histidase (EC 4.3.1.3), encoded by WP_001095232.1 or T_RS10670.
- Water + Urocanate -> 4-Imidazolone-5-propanoate in the cytosol. Urocanase (EC 4.2.1.49), encoded by WP_001115205.1 or T_RS10675.
- 4-Imidazolone-5-propanoate + Water -> N-Formimidoyl-L-glutamate + proton in the cytosol. Imidazolonepropionase (EC 3.5.2.7), encoded by T_RS10690 or WP_001249497.1.
- N-Formimidoyl-L-glutamate + Water + proton -> Formamide + L-glutamate in the cytosol. formimidoylglutamase (EC 3.5.3.8), encoded by T_RS10685 or T_RS17540.
- N-Formimidoyl-L-glutamate + proton + 5,6,7,8-Tetrahydrofolate -> 5-Formiminotetrahydrofolate + L-glutamate in the cytosol. Glutamate Formimidoyltransferase (EC 2.1.2.5, 4.3.1.4), no gene assigned.
- proton + L-histidine -> Carbon dioxide + Histamine in the cytosol. Histidine Decarboxylase (EC 4.1.1.22, 4.1.1.28), encoded by WP_001005544.1 or T_RS17810.
- L-Histidinol + Nicotinamide adenine dinucleotide <-> proton + L-Histidinal + Nicotinamide adenine dinucleotide - reduced in the cytosol. L-histidinol:NAD+ oxidoreductase, encoded by (WP_000009629.1 or T_RS04035) or (WP_000009629.1 or T_RS04035).
- Water + L-Histidinal + Nicotinamide adenine dinucleotide -> 2 proton + L-histidine + Nicotinamide adenine dinucleotide - reduced in the cytosol. L-histidinal:NAD+ oxidoreductase, encoded by (WP_000009629.1 or T_RS04035) or (WP_000009629.1 or T_RS04035).
- Water + imidazole-4-acetaldehyde + Nicotinamide adenine dinucleotide -> 2 proton + imidazol-4-ylacetate + Nicotinamide adenine dinucleotide - reduced in the cytosol. Imidazole Acetaldeyde Dehydrogenase (EC 1.2.1.3), encoded by WP_001075647.1 or WP_000153505.1 or T_RS15460 or WP_000183998.1 or WP_001097666.1.
- Water + Indole-3-acetamide -> indole-3-acetate + Ammonium in the cytosol. iad[c] amidohydrolase (EC 3.5.1.4), encoded by T_RS12910.
- Water + N-Formyl-L-aspartate <-> L-aspartate + Formate in the cytosol. N-Formyl-L-aspartate amidohydrolase, encoded by T_RS05995.

Genes: 209261.6.865_1.peg, T_RS10685, T_RS17540, WP_001095232.1, T_RS10670, WP_001005544.1, T_RS17810, 209261.6.864_15.peg, WP_000009629.1, T_RS04035, 209261.6.862_11_8.peg, 209261.6.863_9.peg, 209261.6.861_7.peg, WP_001075647.1, WP_000153505.1, T_RS15460, WP_000183998.1, WP_001097666.1, T_RS12910, T_RS10690, WP_001249497.1, T_RS05995, 209261.6.858_5_4.peg, 209261.6.860_6.peg, WP_001115205.1, T_RS10675